Organism: Escherichia coli (strain SE11)
Category: Metabolite Pathway / Metabolic
Propagated by homology from SMP0000842

## Description
Escherichia coli can utilize D-mannose for its sole carbon and energy source. Alpha-D-mannose is introduced into the cytoplasm through a mannose PTS permease. A phosphotransferase system (PTS) takes up mannose producing D-mannose-6-phosphate which is then converted to D-fructose-6-phosphate via an isomerase. D-fructose-6-phosphate is an intermediate of glycolysis and can enter the pathways of metabolism. The first two enzymes in the pathway catalyze isomerizations that interconvert phosphorylated aldohexoses (β-D-glucose-6-phosphate, D-mannose-6-phosphate) and phosphorylated ketohexoses (D-fructose-6-phosphate). The reaction catalyzed by mannose-6-phosphate isomerase that produces D-mannose-6-phosphate is the first committed step in the biosynthesis of the activated mannose donor GDP-α-D-mannose. D-mannose-6-phosphate is then converted to GDP-D-mannose by the interaction of phosphomannomutase and mannose-1-phosphate guanylyltransferase. GDP-D-mannose produces GDP-L-fucose beginning with the dehydration to GDP-4-dehydro-6-deoxy-D-mannose. GDP-fucose is synthesized by a two step epimerase and reductase of GDP-4-dehydro-6-deoxy-D-mannose. L-fucose then enters the colanic acid building blocks biosynthesis pathway.

Pathway: Mannose Metabolism (SMP0401472)